One subsystem of AGORA2 Streptococcus mutans TCI 123, a genome-scale metabolic model of Streptococcus mutans TCI 123, version 2.01: 7 reactions and 11 genes.

1. Amide hydrolase
   Amide + H2O <=> R total + Ammonium  (cytosol)
   Genes: WP_002273647.1

2. D-Glyceraldehyde 3-phosphate phosphatase
   L-arginine + Glyceraldehyde 3-phosphate <=> H+ + L-N2-(2-Carboxyethyl)arginine + phosphate  (cytosol)
   Genes: murA [WP_002262937.1] or WP_002266964.1 or K73_RS0107065 or K73_RS0106850

3. Carboxylic Acid Dissociation, EC 4.2.1.1
   CO2 + H2O <=> H+ + Bicarbonate  (cytosol)
   Genes: (I6L88_RS01765 [WP_002268260.1] or K73_RS0107160 or K73_RS0101455) or WP_002262519.1

4. alcohol:NAD+ oxidoreductase
   2-Hydroxymethylnaphthalene + NAD+ <=> 2-Naphthaldehyde + H+ + NADH  (cytosol)
   Genes: K73_RS0108385 or K73_RS0100595

5. alcohol:NAD+ oxidoreductase
   1-Hydroxymethylnaphthalene + NAD+ <=> 1-Naphthaldehyde + H+ + NADH  (cytosol)
   Genes: K73_RS0100595 or K73_RS0108385

6. primary_alcohol:NAD+ oxidoreductase
   Primary alcohol + NAD+ <=> Aldehyde + H+ + NADH  (cytosol)
   Genes: K73_RS0100595 or K73_RS0108385

7. Secondary_alcohol:NAD+ oxidoreductase
   Secondary alcohol + NAD+ <=> H+ + Ketone + NADH  (cytosol)
   Genes: K73_RS0100595 or K73_RS0108385

Subsystem: Miscellaneous